Pathway: Fructose and mannose metabolism - Bacillus cereus B4264
KEGG pathway bcb00051
Organism: Bacillus cereus B4264 (Prokaryotes > Bacteria > Bacilli > Bacillus)
Derived from the reference map by orthology, which does not show that the pathway is active here.
Class: Metabolism > Carbohydrate metabolism

[GDP-Man biosynthesis, Man => GDP-Man (module M01015, partly present)]
1) D-Mannose => D-Mannose 6-phosphate. Reaction R01326. No gene is listed for this step.
2) D-Mannose 6-phosphate <=> D-Mannose 1-phosphate (R01818, EC 5.4.2.8). Catalysed by mannose-1-phosphate guanylyltransferase / phosphomannomutase: BCB4264_A4381.
3) D-Mannose 1-phosphate => GDP-mannose. GTP + D-Mannose 1-phosphate <=> Diphosphate + GDP-mannose (R00885, EC 2.7.7.13). Catalysed by mannose-1-phosphate guanylyltransferase / phosphomannomutase: BCB4264_A4381.

[Further reactions]
* D-Fructose => D-Fructose 6-phosphate. ATP + D-Fructose <=> ADP + D-Fructose 6-phosphate (R00760, EC 2.7.1.4). Catalysed by fructokinase: scrK (BCB4264_A0808).
* D-Fructose 6-phosphate => D-Fructose 1,6-bisphosphate. ATP + D-Fructose 6-phosphate <=> ADP + D-Fructose 1,6-bisphosphate (R00756, EC 2.7.1.11). Catalysed by 6-phosphofructokinase 1: pfkA (BCB4264_A4709).
* D-Fructose 1,6-bisphosphate => D-Fructose 6-phosphate. D-Fructose 1,6-bisphosphate + H2O <=> D-Fructose 6-phosphate + Orthophosphate (R00762, EC 3.1.3.11). Catalysed by fructose-1,6-bisphosphatase II: fbp1 (BCB4264_A5105), fbp2 (BCB4264_A5456).
* D-Fructose 1,6-bisphosphate <=> D-Glyceraldehyde 3-phosphate. D-Fructose 1,6-bisphosphate <=> Glycerone phosphate + D-Glyceraldehyde 3-phosphate (R01068, EC 4.1.2.13). Catalysed by fructose-bisphosphate aldolase, class II: fba2 (BCB4264_A5458).
* D-Glyceraldehyde 3-phosphate <=> Glycerone phosphate (R01015, EC 5.3.1.1). Catalysed by triosephosphate isomerase (TIM): tpi (BCB4264_A5251).
* D-Fructose 1-phosphate <=> Glycerone phosphate + D-Glyceraldehyde (R02568, EC 4.1.2.13). Catalysed by fructose-bisphosphate aldolase, class II: fba2.
* D-Glyceraldehyde => D-Glyceraldehyde 3-phosphate. ATP + D-Glyceraldehyde <=> ADP + D-Glyceraldehyde 3-phosphate (R01059, EC 2.7.1.28). Catalysed by triose/dihydroxyacetone kinase / FAD-AMP lyase (cyclizing): BCB4264_A1008.
* D-Fructose 1-phosphate => D-Fructose 1,6-bisphosphate. ATP + D-Fructose 1-phosphate <=> ADP + D-Fructose 1,6-bisphosphate (R13203, EC 2.7.1.56). Catalysed by 1-phosphofructokinase: fruB (BCB4264_A3817).
* D-Fructose => D-Fructose 1-phosphate. Protein N(pi)-phospho-L-histidine + D-Fructose <=> Protein histidine + D-Fructose 1-phosphate (R03232, EC 2.7.1.202). Catalysed by fructose PTS system EIIBC or EIIC component: BCB4264_A3816.
* L-Fuculose 1-phosphate => (S)-Lactaldehyde + Glycerone phosphate. L-Fuculose 1-phosphate <=> Glycerone phosphate + (S)-Lactaldehyde (R02262, EC 4.1.2.17). Catalysed by L-fuculose-phosphate aldolase: BCB4264_A0395.
* D-Allose 6-phosphate <=> D-Allulose 6-phosphate (R09030, EC 5.3.1.6). Catalysed by ribose 5-phosphate isomerase B: BCB4264_A5440.
